767031.3 (emmamglass/PATHGENN): fatty acid beta-oxidation II (peroxisome)
Organism: Prevotella denticola F0289
3 reactions and 2 genes.
The model file names no subsystems; reactions are grouped by the subsystem or pathway that their identifiers have in BiGG, VMH, KEGG or MetaCyc, so a group may be only a fragment of its pathway.
Identifiers like ctc:CTC_01387 are KEGG genes, often of other species, which seem to stand in for this genome's matching genes.

- Hexanoyl-CoA + O2 → (2E)-Hexenoyl-CoA + H2O2 in the cytosol. Acyl-Coa Oxidase (EC 1.3.3.6), encoded by ctc:CTC_01387 or lbi:LEPBI_I1259.
- Myristoyl-CoA + O2 → (2E)-Tetradecenoyl-CoA + H2O2 in the cytosol. Acyl-Coa Oxidase (EC 1.3.3.6), encoded by lbi:LEPBI_I1259.
- O2 + Palmitoyl-CoA → (2E)-Hexadecenoyl-CoA + H2O2 in the cytosol. Acyl-Coa Oxidase (EC 1.3.3.6), encoded by lbi:LEPBI_I1259.

Genes: ctc:CTC_01387, lbi:LEPBI_I1259